One subsystem of AGORA2 Staphylococcus aureus M1010, a genome-scale metabolic model of Staphylococcus aureus M1010, version 2.01: 22 reactions and 23 genes.

reaction | equation | compartment | EC | gene rule | PMID
aspartate kinase, irreversible | L-aspartate + ATP -> 4-Phospho-L-aspartate + ADP | cytosol | - | 1158708.3.829.peg or 1158708.3.893.peg | -
aspartate-semialdehyde dehydrogenase | L-Aspartate 4-semialdehyde + NADP+ + phosphate <-> 4-Phospho-L-aspartate + H+ + NADPH | cytosol | 1.2.1.11 | 1158708.3.894_2.peg | -
choline dehydrogenase | Choline + NAD+ -> betaine aldehyde + H+ + NADH | cytosol | 1.1.1.-, 1.1.1.1 | U53_RS14520 | -
betaine-aldehyde dehydrogenase | betaine aldehyde + H2O + NAD+ -> glycine betaine + 2 H+ + NADH | cytosol | 1.2.1.8 | U53_RS14525 | -
betaine-aldehyde dehydrogenase | betaine aldehyde + H2O + NADP+ -> glycine betaine + 2 H+ + NADPH | cytosol | 1.2.1.8 | U53_RS14525 | -
glycerate dehydrogenase | H+ + 3-hydroxypyruvate + NADH <-> D-glycerate + NAD+ | cytosol | 1.1.1.29 | U53_RS13010 or U53_RS05920 | -
Glycerate dehydrogenase (NADP) | H+ + 3-hydroxypyruvate + NADPH <-> D-glycerate + NADP+ | cytosol | 1.1.1.79, 1.1.1.81 | U53_RS13010 or U53_RS05920 | -
homoserine dehydrogenase (NADH) | L-homoserine + NAD+ <-> L-Aspartate 4-semialdehyde + H+ + NADH | cytosol | 1.1.1.3 | 1158708.3.830.peg | -
homoserine dehydrogenase (NADPH) | L-homoserine + NADP+ <-> L-Aspartate 4-semialdehyde + H+ + NADPH | cytosol | 1.1.1.3 | 1158708.3.830.peg | -
homoserine kinase | ATP + L-homoserine -> ADP + H+ + O-phosphonato-L-homoserine(2-) | cytosol | 2.7.1.39 | 1158708.3.832_6.peg | -
Threonine Synthase | H2O + O-phosphonato-L-homoserine(2-) -> phosphate + L-threonine | cytosol | 4.2.3.1 | 1158708.3.831.peg | -
Threonine aldolase | L-threonine -> Acetaldehyde + Glycine | cytosol | - | 1158708.3.818.peg | -
glycine-cleavage complex | Glycine + H+ + Lipoylprotein -> S-Aminomethyldihydrolipoylprotein + CO2 | cytosol | 1.4.4.2 | U53_RS09175 or U53_RS09180 | -
glycine cleavage complex | S-Aminomethyldihydrolipoylprotein + 5,6,7,8-Tetrahydrofolate -> Dihydrolipolprotein + 5,10-Methylenetetrahydrofolate + Ammonium | cytosol | 2.1.2.10 | U53_RS05490 and U53_RS09185 | -
glycine-cleavage complex | Dihydrolipolprotein + NAD+ -> H+ + Lipoylprotein + NADH | cytosol | 1.8.1.4 | (unknown gene and U53_RS05490) or (U53_RS05490 and U53_RS09180 and U53_RS09175) | -
Glycine Hydroxymethyltransferase, Reversible | L-serine + 5,6,7,8-Tetrahydrofolate <-> Glycine + H2O + 5,10-Methylenetetrahydrofolate | cytosol | 2.1.2.1 | 1158708.3.1591.peg | -
glycine C-acetyltransferase irreversible | Acetyl-CoA + Glycine -> L-2-amino-3-oxobutanoic acid + CoA | cytosol | - | 1158708.3.34_4.peg | -
L-threonine dehydrogenase | NAD+ + L-threonine -> L-2-amino-3-oxobutanoic acid + H+ + NADH | cytosol | 1.1.1.103 | 1158708.3.37.peg | -
L-Threonine Deaminase | L-threonine -> 2-Oxobutanoate + Ammonium | cytosol | 4.3.1.19 | 1158708.3.1539_3.peg or 1158708.3.936_2.peg | -
3-Phospho-D-glycerateNAD+ 2-oxidoreductase | 3-Phospho-D-glycerate + NAD+ <-> 3-phosphonatooxypyruvate(3-) + H+ + NADH | cytosol | 1.1.1.95 | U53_RS10085 | -
Phosphoserine Transaminase | 3-phosphonatooxypyruvate(3-) + L-glutamate -> 2-Oxoglutarate + O-Phospho-L-serine | cytosol | 2.6.1.52 | 1158708.3.1221_3.peg | -
Phosphoserine Phosphatase (L-Serine) | H2O + O-Phospho-L-serine -> phosphate + L-serine | cytosol | 3.1.3.3 | 1158708.3.1223_4.peg | -

Subsystem: Glycine, serine, alanine, and threonine metabolism